sucrose biosynthesis III in an organism or community that the file does not name
Subsystem of Cecum.out.p_ctg.gfa.seq.fa.len.linear.fa.bin.510 (ParkinsonLab/ChickenGIT_modeling), a genome-scale metabolic model of an organism or community that the file does not name. It holds 4 reactions and 1 gene.

1. D-glucose-6-phosphate aldose-ketose-isomerase, EC 5.3.1.9
   D-glucose-6-phosphate <=> D-fructose-6-phosphate  (cytosol)
   Genes: sequence_1_193469_192165

2. beta-D-Glucose 6-phosphate ketol-isomerase, EC 5.3.1.9
   beta-D-Glucose 6-phosphate <=> D-fructose-6-phosphate  (cytosol)
   Genes: sequence_1_193469_192165

3. alpha-D-Glucose 6-phosphate ketol-isomerase, EC 5.3.1.9
   D-glucose-6-phosphate <=> beta-D-Glucose 6-phosphate  (cytosol)
   Genes: sequence_1_193469_192165

4. alpha-D-Glucose 6-phosphate ketol-isomerase, EC 5.3.1.9
   6-O-phosphonato-alpha-D-glucopyranose <=> 6-O-phosphonato-beta-D-fructofuranose  (cytosol)
   Genes: sequence_1_193469_192165